SRR9205691.asm1 (Gibbons-Lab/2021_microbiome_course_data): NAD Metabolism
Organism: an organism or community that the file does not name
6 reactions and 6 genes.
The model file names no subsystems; reactions are grouped by the subsystem or pathway that their identifiers have in BiGG, VMH, KEGG or MetaCyc, so a group may be only a fragment of its pathway.

- Deamino-NAD+ + H2O → AMP + 2 H+ + Nicotinate D-ribonucleotide in the cytosol. Deamino-NAD+ nucleotidohydrolase (EC 3.6.1.22, 3.6.1.9), encoded by k141_47_3. KEGG R03004; MetaNetX MNXR97624.
- H2O + Nicotinate D-ribonucleotide → Nicotinate D-ribonucleoside + Phosphate in the cytosol. 5'-nucleotidase (EC 3.1.3.-, 3.1.3.5), encoded by k141_60_63. Rhea 30935, 30936; KEGG R03346; MetaNetX MNXR102027.
- ATP + Deamino-NAD+ + L-Glutamine + H2O → AMP + L-Glutamate + H+ + NAD+ + Diphosphate in the cytosol. Nicotinate-mononucleotide adenylyltransferase (EC 6.3.5.1), encoded by k141_11_44 or k141_28_223. Rhea 24384, 24385; KEGG R00257; MetaNetX MNXR97678.
- H2O + NMN → Phosphate + N Ribosylnicotinamide in the cytosol. Nicotinamide ribonucleotide phosphohydrolase (EC 3.1.3.-, 3.1.3.5), encoded by k141_60_63. Rhea 30815, 30816; KEGG R02323; MetaNetX MNXR101970.
- Phosphate + N Ribosylnicotinamide ⇌ H+ + Nicotinamide + Alpha-D-Ribose 1-phosphate in the cytosol. Purine nucleoside phosphorylase (EC 2.4.2.1), encoded by k141_28_121 or k141_68_23. KEGG R02294; MetaNetX MNXR103048.
- H+ + Nicotinate + Alpha-D-Ribose 1-phosphate → Nicotinate D-ribonucleoside + Phosphate in the cytosol. Nucleotide phosphatase (EC 2.4.2.1), encoded by k141_28_121. KEGG R02295; MetaNetX MNXR102011.